Reactions with no subsystem in Yarrowia lipolytica CLIB122 (part 1 of 3)
Subsystem of blankName (JBiaggi/GECKO), a genome-scale metabolic model of Yarrowia lipolytica CLIB122. It holds 998 reactions and 893 genes.

1. taurcholate via ABC system
   ATP [cytoplasm] + H2O [cytoplasm] + taurocholic acid [cytoplasm] -> H+_p+1 [cytoplasm] + ADP [cytoplasm] + phosphate [cytoplasm] + taurocholic acid [vacuole] Closed in the default model.

2. 4-amino-5-hydroxymethyl-2-methylpyrimidine synthetase
   2 H+_p+1 + 5'-phosphoribosyl-5-aminoimidazole + 0.844042 prot_standard -> glycolaldehyde + phosphate + 4-amino-5-hydroxymethyl-2-methylpyrimidine  (cytoplasm)

3. ATP deamination
   H+_p+1 + ATP + H2O -> ammonium + ITP  (cytoplasm)

4. dATP deamination
   H+_p+1 + H2O + dATP -> ammonium + dITP  (cytoplasm)

5. ADP deamination
   H+_p+1 + ADP + H2O -> ammonium + IDP  (cytoplasm)

6. dADP deamination
   H+_p+1 + H2O + dADP -> ammonium + dIDP  (cytoplasm)

7. L-2-amino-3-oxobutanoate decarboxylation (spontaneous)
   H+_p+1 + L-2-amino-3-oxobutanoate -> aminoacetone + CO2  (cytoplasm)

8. thiazole phosphate synthesis (ribose 5-phosphate)
   H+_p+1 + L-glycine + L-cysteine + O-acetyl-L-homoserine + ribose-5-phosphate + 0.844042 prot_standard -> gamma-aminobutyrate + acetate + 3 H2O + ammonium + pyruvate + 4-methyl-5-(2-phosphonooxyethyl)thiazole + CO2  (cytoplasm)

9. thiazole phosphate synthesis (xylulose 5-phosphate)
   H+_p+1 + L-glycine + L-cysteine + O-acetyl-L-homoserine + D-xylulose 5-phosphate + 0.844042 prot_standard -> gamma-aminobutyrate + acetate + 3 H2O + ammonium + pyruvate + 4-methyl-5-(2-phosphonooxyethyl)thiazole + CO2  (cytoplasm)

10. alcohol dehydrogenase, (acetaldehyde to ethanol)
   H+_p+1 + NADH + acetaldehyde + 0.00294087 prot_Q6CGT5 -> NAD + ethanol  (cytoplasm)
   Genes: YALI0A16379g

11. L-1-pyrroline-3-hydroxy-5-carboxylate spontaneous conversion to L-4-hydroxyglutamate semialdehyde
   H2O + H+_p+1 + 1-pyrroline-3-hydroxy-5-carboxylic acid -> L-4-hydroxyglutamic semialdehyde  (mitochondrion)

12. spontaneous 2-amino-3-carboxymuconate-6-semialdehyde to quinolinate
   2-amino-3-carboxymuconate-6-semialdehyde -> H2O + quinolinate  (cytoplasm)

13. reduced glutathione via ABC system
   ATP [cytoplasm] + H2O [cytoplasm] + glutathione [cytoplasm] -> H+_p+1 [cytoplasm] + ADP [cytoplasm] + phosphate [cytoplasm] + glutathione [vacuole] Closed in the default model.

14. usage_prot_A0A1D8ND08
   prot_pool -> prot_A0A1D8ND08  (cytoplasm)
   Genes: YALI1D03865g

15. usage_prot_B5FVA8
   prot_pool -> prot_B5FVA8  (cytoplasm)
   Genes: YALI0B01771g

16. usage_prot_B5FVB8
   prot_pool -> prot_B5FVB8  (cytoplasm)
   Genes: YALI0B21527g

17. usage_prot_B5FVG3
   prot_pool -> prot_B5FVG3  (cytoplasm)
   Genes: YALI0E32164g

18. usage_prot_B5FVG6
   prot_pool -> prot_B5FVG6  (cytoplasm)
   Genes: YALI0E32736g

19. usage_prot_B5FVH7
   prot_pool -> prot_B5FVH7  (cytoplasm)
   Genes: YALI0E12628g

20. usage_prot_B5RSK7
   prot_pool -> prot_B5RSK7  (cytoplasm)
   Genes: YALI0F04114g

21. usage_prot_F2Z5Z3
   prot_pool -> prot_F2Z5Z3  (cytoplasm)
   Genes: YALI0A10659g

22. usage_prot_F2Z5Z5
   prot_pool -> prot_F2Z5Z5  (cytoplasm)
   Genes: YALI0B07667g

23. usage_prot_F2Z5Z7
   prot_pool -> prot_F2Z5Z7  (cytoplasm)
   Genes: YALI0B09361g

24. usage_prot_F2Z623
   prot_pool -> prot_F2Z623  (cytoplasm)
   Genes: YALI0B01848g

25. usage_prot_F2Z627
   prot_pool -> prot_F2Z627  (cytoplasm)
   Genes: YALI0E27654g

26. usage_prot_F2Z630
   prot_pool -> prot_F2Z630  (cytoplasm)
   Genes: YALI0C23859g

27. usage_prot_F2Z650
   prot_pool -> prot_F2Z650  (cytoplasm)
   Genes: YALI0E01056g

28. usage_prot_F2Z653
   prot_pool -> prot_F2Z653  (cytoplasm)
   Genes: YALI0A08998g

29. usage_prot_F2Z672
   prot_pool -> prot_F2Z672  (cytoplasm)
   Genes: YALI0B22308g

30. usage_prot_F2Z678
   prot_pool -> prot_F2Z678  (cytoplasm)
   Genes: YALI0E17787g

31. usage_prot_F2Z685
   prot_pool -> prot_F2Z685  (cytoplasm)
   Genes: YALI0A20350g

32. usage_prot_F2Z694
   prot_pool -> prot_F2Z694  (cytoplasm)
   Genes: YALI0D08228g

33. usage_prot_F2Z695
   prot_pool -> prot_F2Z695  (cytoplasm)
   Genes: YALI0F19712g

34. usage_prot_F2Z697
   prot_pool -> prot_F2Z697  (cytoplasm)
   Genes: YALI0C22616g

35. usage_prot_F2Z699
   prot_pool -> prot_F2Z699  (cytoplasm)
   Genes: YALI0F25135g

36. usage_prot_F2Z6C9
   prot_pool -> prot_F2Z6C9  (cytoplasm)
   Genes: YALI0D04422g

37. usage_prot_F2Z6G2
   prot_pool -> prot_F2Z6G2  (cytoplasm)
   Genes: YALI0B11330g

38. usage_prot_F2Z6H3
   prot_pool -> prot_F2Z6H3  (cytoplasm)
   Genes: YALI0B13816g

39. usage_prot_F2Z6I5
   prot_pool -> prot_F2Z6I5  (cytoplasm)
   Genes: YALI0E15378g

40. usage_prot_F2Z6J3
   prot_pool -> prot_F2Z6J3  (cytoplasm)
   Genes: YALI0F01320g

41. usage_prot_F2Z6J4
   prot_pool -> prot_F2Z6J4  (cytoplasm)
   Genes: YALI0A09042g

42. usage_prot_O74932
   prot_pool -> prot_O74932  (cytoplasm)
   Genes: YALI0E14685g

43. usage_prot_O74934
   prot_pool -> prot_O74934  (cytoplasm)
   Genes: YALI0E32835g

44. usage_prot_O74935
   prot_pool -> prot_O74935  (cytoplasm)
   Genes: YALI0F10857g

45. usage_prot_O74936
   prot_pool -> prot_O74936  (cytoplasm)
   Genes: YALI0D24750g

46. usage_prot_P18120
   prot_pool -> prot_P18120  (cytoplasm)
   Genes: YALI0C00407g

47. usage_prot_P29407
   prot_pool -> prot_P29407  (cytoplasm)
   Genes: YALI0D12400g

48. usage_prot_P30614
   prot_pool -> prot_P30614  (cytoplasm)
   Genes: YALI0F09185g

49. usage_prot_P34229
   prot_pool -> prot_P34229  (cytoplasm)
   Genes: YALI0B15059g

50. usage_prot_P38997
   prot_pool -> prot_P38997  (cytoplasm)
   Genes: YALI0B15444g

51. usage_prot_P41555
   prot_pool -> prot_P41555  (cytoplasm)
   Genes: YALI0C16885g

52. usage_prot_P41923
   prot_pool -> prot_P41923  (cytoplasm)
   Genes: YALI0F21527g

53. usage_prot_P41943
   prot_pool -> prot_P41943  (cytoplasm)
   Genes: YALI0C23617g

54. usage_prot_P59680
   prot_pool -> prot_P59680  (cytoplasm)
   Genes: YALI0D16357g

55. usage_prot_Q05493
   prot_pool -> prot_Q05493  (cytoplasm)
   Genes: YALI0E18568g

56. usage_prot_Q12725
   prot_pool -> prot_Q12725  (cytoplasm)
   Genes: YALI0F05390g

57. usage_prot_Q12726
   prot_pool -> prot_Q12726  (cytoplasm)
   Genes: YALI0F31075g

58. usage_prot_Q6BZP5
   prot_pool -> prot_Q6BZP5  (cytoplasm)
   Genes: YALI0F31999g

59. usage_prot_Q6BZQ3
   prot_pool -> prot_Q6BZQ3  (cytoplasm)
   Genes: YALI0F31735g

60. ribonucleotide reductase
   ADP [nucleus] + TRX1 [nucleus] + 0.260271 prot_Q6BZQ3 [cytoplasm] -> H2O [nucleus] + dADP [nucleus] + TRX1-disulphide [nucleus]
   Genes: YALI0F31735g

61. ribonucleotide reductase
   TRX1 [nucleus] + CDP [nucleus] + 0.213388 prot_Q6BZQ3 [cytoplasm] -> H2O [nucleus] + TRX1-disulphide [nucleus] + dCDP [nucleus]
   Genes: YALI0F31735g

62. ribonucleotide reductase
   TRX1 [nucleus] + GDP [nucleus] + 0.383501 prot_Q6BZQ3 [cytoplasm] -> H2O [nucleus] + TRX1-disulphide [nucleus] + dGDP [nucleus]
   Genes: YALI0F31735g

63. usage_prot_Q6BZS4
   prot_pool -> prot_Q6BZS4  (cytoplasm)
   Genes: YALI0F31273g

64. usage_prot_Q6BZT1
   prot_pool -> prot_Q6BZT1  (cytoplasm)
   Genes: YALI0F31119g

65. usage_prot_Q6BZT7
   prot_pool -> prot_Q6BZT7  (cytoplasm)
   Genes: YALI0F30987g

66. usage_prot_Q6BZU4
   prot_pool -> prot_Q6BZU4  (cytoplasm)
   Genes: YALI0F30833g

67. usage_prot_Q6BZU5
   prot_pool -> prot_Q6BZU5  (cytoplasm)
   Genes: YALI0F30811g

68. usage_prot_Q6BZU8
   prot_pool -> prot_Q6BZU8  (cytoplasm)
   Genes: YALI0F30745g

69. usage_prot_Q6BZV1
   prot_pool -> prot_Q6BZV1  (cytoplasm)
   Genes: YALI0F30679g

70. usage_prot_Q6BZV6
   prot_pool -> prot_Q6BZV6  (cytoplasm)
   Genes: YALI0F30569g

71. usage_prot_Q6BZW0
   prot_pool -> prot_Q6BZW0  (cytoplasm)
   Genes: YALI0F30481g

72. usage_prot_Q6BZW6
   prot_pool -> prot_Q6BZW6  (cytoplasm)
   Genes: YALI0F30349g

73. usage_prot_Q6BZX6
   prot_pool -> prot_Q6BZX6  (cytoplasm)
   Genes: YALI0F30129g

74. usage_prot_Q6BZX9
   prot_pool -> prot_Q6BZX9  (cytoplasm)
   Genes: YALI0F30063g

75. usage_prot_Q6BZY1
   prot_pool -> prot_Q6BZY1  (cytoplasm)
   Genes: YALI0F30019g

76. usage_prot_Q6BZY3
   prot_pool -> prot_Q6BZY3  (cytoplasm)
   Genes: YALI0F29975g

77. usage_prot_Q6BZY8
   prot_pool -> prot_Q6BZY8  (cytoplasm)
   Genes: YALI0F29843g

78. usage_prot_Q6BZZ0
   prot_pool -> prot_Q6BZZ0  (cytoplasm)
   Genes: YALI0F29711g

79. usage_prot_Q6BZZ4
   prot_pool -> prot_Q6BZZ4  (cytoplasm)
   Genes: YALI0F29623g

80. usage_prot_Q6BZZ9
   prot_pool -> prot_Q6BZZ9  (cytoplasm)
   Genes: YALI0F29337g

81. usage_prot_Q6C009
   prot_pool -> prot_Q6C009  (cytoplasm)
   Genes: YALI0F28765g

82. usage_prot_Q6C012
   prot_pool -> prot_Q6C012  (cytoplasm)
   Genes: YALI0F28655g

83. usage_prot_Q6C025
   prot_pool -> prot_Q6C025  (cytoplasm)
   Genes: YALI0F28369g

84. usage_prot_Q6C031
   prot_pool -> prot_Q6C031  (cytoplasm)
   Genes: YALI0F28193g

85. usage_prot_Q6C045
   prot_pool -> prot_Q6C045  (cytoplasm)
   Genes: YALI0F27885g

86. usage_prot_Q6C055
   prot_pool -> prot_Q6C055  (cytoplasm)
   Genes: YALI0F27665g

87. usage_prot_Q6C071
   prot_pool -> prot_Q6C071  (cytoplasm)
   Genes: YALI0F27313g

88. usage_prot_Q6C074
   prot_pool -> prot_Q6C074  (cytoplasm)
   Genes: YALI0F27247g

89. usage_prot_Q6C090
   prot_pool -> prot_Q6C090  (cytoplasm)
   Genes: YALI0F26785g

90. lysoPA phosphatase, cytoplasm
   1-acyl-sn-glycerol 3-phosphate + H2O + 0.0105005 prot_Q6C090 -> 1-monoglyceride + phosphate  (cytoplasm)
   Genes: YALI0F26785g

91. usage_prot_Q6C097
   prot_pool -> prot_Q6C097  (cytoplasm)
   Genes: YALI0F26609g

92. usage_prot_Q6C098
   prot_pool -> prot_Q6C098  (cytoplasm)
   Genes: YALI0F26587g

93. usage_prot_Q6C0A1
   prot_pool -> prot_Q6C0A1  (cytoplasm)
   Genes: YALI0F26521g

94. usage_prot_Q6C0A4
   prot_pool -> prot_Q6C0A4  (cytoplasm)
   Genes: YALI0F26455g

95. usage_prot_Q6C0A5
   prot_pool -> prot_Q6C0A5  (cytoplasm)
   Genes: YALI0F26433g

96. usage_prot_Q6C0B0
   prot_pool -> prot_Q6C0B0  (cytoplasm)
   Genes: YALI0F26323g

97. usage_prot_Q6C0B4
   prot_pool -> prot_Q6C0B4  (cytoplasm)
   Genes: YALI0F26191g

98. usage_prot_Q6C0B7
   prot_pool -> prot_Q6C0B7  (cytoplasm)
   Genes: YALI0F26125g

99. usage_prot_Q6C0C8
   prot_pool -> prot_Q6C0C8  (cytoplasm)
   Genes: YALI0F25817g

100. usage_prot_Q6C0C9
   prot_pool -> prot_Q6C0C9  (cytoplasm)
   Genes: YALI0F25795g

101. usage_prot_Q6C0D6
   prot_pool -> prot_Q6C0D6  (cytoplasm)
   Genes: YALI0F25641g

102. usage_prot_Q6C0D8
   prot_pool -> prot_Q6C0D8  (cytoplasm)
   Genes: YALI0F25597g

103. usage_prot_Q6C0E0
   prot_pool -> prot_Q6C0E0  (cytoplasm)
   Genes: YALI0F25553g

104. usage_prot_Q6C0G0
   prot_pool -> prot_Q6C0G0  (cytoplasm)
   Genes: YALI0F25047g

105. usage_prot_Q6C0G2
   prot_pool -> prot_Q6C0G2  (cytoplasm)
   Genes: YALI0F25003g

106. usage_prot_Q6C0G5
   prot_pool -> prot_Q6C0G5  (cytoplasm)
   Genes: YALI0F24937g

107. usage_prot_Q6C0G7
   prot_pool -> prot_Q6C0G7  (cytoplasm)
   Genes: YALI0F24893g

108. usage_prot_Q6C0H4
   prot_pool -> prot_Q6C0H4  (cytoplasm)
   Genes: YALI0F24673g

109. usage_prot_Q6C0H5
   prot_pool -> prot_Q6C0H5  (cytoplasm)
   Genes: YALI0F24651g

110. usage_prot_Q6C0I1
   prot_pool -> prot_Q6C0I1  (cytoplasm)
   Genes: YALI0F24475g

111. usage_prot_Q6C0K3
   prot_pool -> prot_Q6C0K3  (cytoplasm)
   Genes: YALI0F23947g

112. usage_prot_Q6C0K5
   prot_pool -> prot_Q6C0K5  (cytoplasm)
   Genes: YALI0F23903g

113. usage_prot_Q6C0K8
   prot_pool -> prot_Q6C0K8  (cytoplasm)
   Genes: YALI0F23837g

114. usage_prot_Q6C0L1
   prot_pool -> prot_Q6C0L1  (cytoplasm)
   Genes: YALI0F23749g

115. usage_prot_Q6C0L2
   prot_pool -> prot_Q6C0L2  (cytoplasm)
   Genes: YALI0F23727g

116. usage_prot_Q6C0L8
   prot_pool -> prot_Q6C0L8  (cytoplasm)
   Genes: YALI0F23573g

117. usage_prot_Q6C0M3
   prot_pool -> prot_Q6C0M3  (cytoplasm)
   Genes: YALI0F23463g

118. usage_prot_Q6C0M4
   prot_pool -> prot_Q6C0M4  (cytoplasm)
   Genes: YALI0F23441g

119. usage_prot_Q6C0N2
   prot_pool -> prot_Q6C0N2  (cytoplasm)
   Genes: YALI0F23243g

120. usage_prot_Q6C0N3
   prot_pool -> prot_Q6C0N3  (cytoplasm)
   Genes: YALI0F23221g

121. usage_prot_Q6C0P5
   prot_pool -> prot_Q6C0P5  (cytoplasm)
   Genes: YALI0F22825g

122. usage_prot_Q6C0P7
   prot_pool -> prot_Q6C0P7  (cytoplasm)
   Genes: YALI0F22781g

123. usage_prot_Q6C0Q5
   prot_pool -> prot_Q6C0Q5  (cytoplasm)
   Genes: YALI0F22605g

124. usage_prot_Q6C0Q9
   prot_pool -> prot_Q6C0Q9  (cytoplasm)
   Genes: YALI0F22517g

125. usage_prot_Q6C0S5
   prot_pool -> prot_Q6C0S5  (cytoplasm)
   Genes: YALI0F22121g

126. usage_prot_Q6C0U0
   prot_pool -> prot_Q6C0U0  (cytoplasm)
   Genes: YALI0F21791g

127. usage_prot_Q6C0W3
   prot_pool -> prot_Q6C0W3  (cytoplasm)
   Genes: YALI0F21219g

128. usage_prot_Q6C0W4
   prot_pool -> prot_Q6C0W4  (cytoplasm)
   Genes: YALI0F21197g

129. usage_prot_Q6C0W8
   prot_pool -> prot_Q6C0W8  (cytoplasm)
   Genes: YALI0F21109g

130. usage_prot_Q6C0X8
   prot_pool -> prot_Q6C0X8  (cytoplasm)
   Genes: YALI0F20900g

131. usage_prot_Q6C0Y3
   prot_pool -> prot_Q6C0Y3  (cytoplasm)
   Genes: YALI0F20790g

132. usage_prot_Q6C0Y7
   prot_pool -> prot_Q6C0Y7  (cytoplasm)
   Genes: YALI0F20702g

133. usage_prot_Q6C0Z3
   prot_pool -> prot_Q6C0Z3  (cytoplasm)
   Genes: YALI0F20570g

134. usage_prot_Q6C0Z6
   prot_pool -> prot_Q6C0Z6  (cytoplasm)
   Genes: YALI0F20504g

135. usage_prot_Q6C104
   prot_pool -> prot_Q6C104  (cytoplasm)
   Genes: YALI0F20328g

136. usage_prot_Q6C105
   prot_pool -> prot_Q6C105  (cytoplasm)
   Genes: YALI0F20306g

137. usage_prot_Q6C107
   prot_pool -> prot_Q6C107  (cytoplasm)
   Genes: YALI0F20262g

138. usage_prot_Q6C109
   prot_pool -> prot_Q6C109  (cytoplasm)
   Genes: YALI0F20218g

139. usage_prot_Q6C122
   prot_pool -> prot_Q6C122  (cytoplasm)
   Genes: YALI0F19866g

140. usage_prot_Q6C137
   prot_pool -> prot_Q6C137  (cytoplasm)
   Genes: YALI0F19536g

141. usage_prot_Q6C138
   prot_pool -> prot_Q6C138  (cytoplasm)
   Genes: YALI0F19514g

142. 1-acyl-sn-gylcerol-3-phosphate acyltransferase
   acyl-CoA [endoplasmic reticulum membrane] + 1-acyl-sn-glycerol 3-phosphate [endoplasmic reticulum membrane] + 0.48651 prot_Q6C138 [cytoplasm] -> CoA [endoplasmic reticulum membrane] + phosphatidate [endoplasmic reticulum membrane]
   Genes: YALI0F19514g Closed in the default model.

143. usage_prot_Q6C140
   prot_pool -> prot_Q6C140  (cytoplasm)
   Genes: YALI0F19470g

144. usage_prot_Q6C141
   prot_pool -> prot_Q6C141  (cytoplasm)
   Genes: YALI0F19448g

145. usage_prot_Q6C152
   prot_pool -> prot_Q6C152  (cytoplasm)
   Genes: YALI0F19184g

146. usage_prot_Q6C158
   prot_pool -> prot_Q6C158  (cytoplasm)
   Genes: YALI0F19052g

147. DAG kinase
   diglyceride [endoplasmic reticulum membrane] + CTP [endoplasmic reticulum membrane] + 0.248545 prot_Q6C158 [cytoplasm] -> CDP [endoplasmic reticulum membrane] + H+_p+1 [endoplasmic reticulum membrane] + phosphatidate [endoplasmic reticulum membrane]
   Genes: YALI0F19052g Closed in the default model.

148. usage_prot_Q6C177
   prot_pool -> prot_Q6C177  (cytoplasm)
   Genes: YALI0F18590g

149. usage_prot_Q6C181
   prot_pool -> prot_Q6C181  (cytoplasm)
   Genes: YALI0F18502g

150. usage_prot_Q6C194
   prot_pool -> prot_Q6C194  (cytoplasm)
   Genes: YALI0F18216g

151. yUMP synthetase
   uracil + ribose-5-phosphate + 1.59524 prot_Q6C194 -> pseudouridine 5'-phosphate + H2O  (cytoplasm)
   Genes: YALI0F18216g

152. yUMP synthetase (reversible)
   pseudouridine 5'-phosphate + H2O + 22.6893 prot_Q6C194 -> uracil + ribose-5-phosphate  (cytoplasm)
   Genes: YALI0F18216g

153. yUMP synthetase
   uracil + ribose-5-phosphate + 0.57225 prot_Q6C7U6 -> pseudouridine 5'-phosphate + H2O  (cytoplasm)
   Genes: YALI0D25234g

154. yUMP synthetase (reversible)
   pseudouridine 5'-phosphate + H2O + 1.3163 prot_Q6C7U6 -> uracil + ribose-5-phosphate  (cytoplasm)
   Genes: YALI0D25234g

155. yUMP synthetase
   uracil + ribose-5-phosphate + 1.76906 prot_Q6CC39 -> pseudouridine 5'-phosphate + H2O  (cytoplasm)
   Genes: YALI0C12749g

156. yUMP synthetase (reversible)
   pseudouridine 5'-phosphate + H2O + 3.58728 prot_Q6CC39 -> uracil + ribose-5-phosphate  (cytoplasm)
   Genes: YALI0C12749g

157. pyrimidine-nucleoside phosphorylase (uracil) (reversible)
   uracil + alpha-D-ribose 1-phosphate + 0.844042 prot_standard -> uridine + phosphate  (cytoplasm)

158. pyrimidine-nucleoside phosphorylase (uracil)
   uridine + phosphate + 0.844042 prot_standard -> uracil + alpha-D-ribose 1-phosphate  (cytoplasm)

159. uridine hydrolase
   uridine + H2O + 0.498125 prot_Q6C307 -> uracil + D-ribose  (cytoplasm)
   Genes: YALI0F03597g

160. usage_prot_Q6C1A0
   prot_pool -> prot_Q6C1A0  (cytoplasm)
   Genes: YALI0F18084g

161. usage_prot_Q6C1A3
   prot_pool -> prot_Q6C1A3  (cytoplasm)
   Genes: YALI0F17996g

162. usage_prot_Q6C1A9
   prot_pool -> prot_Q6C1A9  (cytoplasm)
   Genes: YALI0F17820g

163. usage_prot_Q6C1B7
   prot_pool -> prot_Q6C1B7  (cytoplasm)
   Genes: YALI0F17644g

164. usage_prot_Q6C1E0
   prot_pool -> prot_Q6C1E0  (cytoplasm)
   Genes: YALI0F17138g

165. usage_prot_Q6C1F0
   prot_pool -> prot_Q6C1F0  (cytoplasm)
   Genes: YALI0F16896g

166. usage_prot_Q6C1F3
   prot_pool -> prot_Q6C1F3  (cytoplasm)
   Genes: YALI0F16819g

167. usage_prot_Q6C1F6
   prot_pool -> prot_Q6C1F6  (cytoplasm)
   Genes: YALI0F16709g

168. usage_prot_Q6C1G6
   prot_pool -> prot_Q6C1G6  (cytoplasm)
   Genes: YALI0F16423g

169. usage_prot_Q6C1H2
   prot_pool -> prot_Q6C1H2  (cytoplasm)
   Genes: YALI0F16291g

170. usage_prot_Q6C1H3
   prot_pool -> prot_Q6C1H3  (cytoplasm)
   Genes: YALI0F16225g

171. usage_prot_Q6C1H5
   prot_pool -> prot_Q6C1H5  (cytoplasm)
   Genes: YALI0F16181g

172. usage_prot_Q6C1I4
   prot_pool -> prot_Q6C1I4  (cytoplasm)
   Genes: YALI0F15983g

173. usage_prot_Q6C1K0
   prot_pool -> prot_Q6C1K0  (cytoplasm)
   Genes: YALI0F15631g

174. usage_prot_Q6C1K2
   prot_pool -> prot_Q6C1K2  (cytoplasm)
   Genes: YALI0F15587g

175. usage_prot_Q6C1K5
   prot_pool -> prot_Q6C1K5  (cytoplasm)
   Genes: YALI0F15433g

176. usage_prot_Q6C1K9
   prot_pool -> prot_Q6C1K9  (cytoplasm)
   Genes: YALI0F15345g

177. usage_prot_Q6C1N6
   prot_pool -> prot_Q6C1N6  (cytoplasm)
   Genes: YALI0F14729g

178. usage_prot_Q6C1Q9
   prot_pool -> prot_Q6C1Q9  (cytoplasm)
   Genes: YALI0F14223g

179. usage_prot_Q6C1R8
   prot_pool -> prot_Q6C1R8  (cytoplasm)
   Genes: YALI0F14025g

180. usage_prot_Q6C1S0
   prot_pool -> prot_Q6C1S0  (cytoplasm)
   Genes: YALI0F13981g

181. usage_prot_Q6C1S2
   prot_pool -> prot_Q6C1S2  (cytoplasm)
   Genes: YALI0F13937g

182. usage_prot_Q6C1S6
   prot_pool -> prot_Q6C1S6  (cytoplasm)
   Genes: YALI0F13739g

183. usage_prot_Q6C1T4
   prot_pool -> prot_Q6C1T4  (cytoplasm)
   Genes: YALI0F13541g

184. usage_prot_Q6C1T8
   prot_pool -> prot_Q6C1T8  (cytoplasm)
   Genes: YALI0F13453g

185. usage_prot_Q6C1V3
   prot_pool -> prot_Q6C1V3  (cytoplasm)
   Genes: YALI0F13145g

186. usage_prot_Q6C1W2
   prot_pool -> prot_Q6C1W2  (cytoplasm)
   Genes: YALI0F12925g

187. usage_prot_Q6C1X0
   prot_pool -> prot_Q6C1X0  (cytoplasm)
   Genes: YALI0F12749g

188. usage_prot_Q6C1X5
   prot_pool -> prot_Q6C1X5  (cytoplasm)
   Genes: YALI0F12639g

189. usage_prot_Q6C1Z1
   prot_pool -> prot_Q6C1Z1  (cytoplasm)
   Genes: YALI0F12199g

190. usage_prot_Q6C1Z2
   prot_pool -> prot_Q6C1Z2  (cytoplasm)
   Genes: YALI0F12177g

191. usage_prot_Q6C1Z6
   prot_pool -> prot_Q6C1Z6  (cytoplasm)
   Genes: YALI0F12089g

192. usage_prot_Q6C203
   prot_pool -> prot_Q6C203  (cytoplasm)
   Genes: YALI0F11935g

193. usage_prot_Q6C211
   prot_pool -> prot_Q6C211  (cytoplasm)
   Genes: YALI0F11759g

194. usage_prot_Q6C216
   prot_pool -> prot_Q6C216  (cytoplasm)
   Genes: YALI0F11649g

195. usage_prot_Q6C219
   prot_pool -> prot_Q6C219  (cytoplasm)
   Genes: YALI0F11583g

196. usage_prot_Q6C231
   prot_pool -> prot_Q6C231  (cytoplasm)
   Genes: YALI0F11297g

197. usage_prot_Q6C234
   prot_pool -> prot_Q6C234  (cytoplasm)
   Genes: YALI0F11231g

198. usage_prot_Q6C246
   prot_pool -> prot_Q6C246  (cytoplasm)
   Genes: YALI0F10923g

199. usage_prot_Q6C282
   prot_pool -> prot_Q6C282  (cytoplasm)
   Genes: YALI0F10010g

200. PC phospholipase A2, lipid particle
   H2O [lipid particle] + phosphatidylcholine [lipid particle] + 0.947732 prot_Q6C282 [cytoplasm] -> H+_p+1 [lipid particle] + fatty acid [lipid particle] + 1-acylglycerophosphocholine [lipid particle]
   Genes: YALI0F10010g

201. PE phospholipase A2, lipid particle
   H2O [lipid particle] + phosphatidylethanolamine [lipid particle] + 13.0658 prot_Q6C282 [cytoplasm] -> H+_p+1 [lipid particle] + fatty acid [lipid particle] + 1-acylglycerophosphoethanolamine [lipid particle]
   Genes: YALI0F10010g

202. lysoPE acyltransferase, lipid particle
   1-acylglycerophosphoethanolamine [lipid particle] + acyl-CoA [lipid particle] + 0.00166605 prot_Q6C8W4 [cytoplasm] -> phosphatidylethanolamine [lipid particle] + CoA [lipid particle]
   Genes: YALI0D16379g

203. biomass_C
   0.035251 ergosterol [cytoplasm] + 0.172773 L-valine [cytoplasm] + 0.943397 (1-3)-beta-D-glucan [cytoplasm] + 0.567939 L-alanine [cytoplasm] + 0.243866 L-glutamine [cytoplasm] + 0.235849 mannan [cytoplasm] + 23.09 ATP [cytoplasm] + 0.059363 UMP [cytoplasm] + 3.5e-05 phosphatidyl-L-serine [endoplasmic reticulum membrane] + 0.000234 triglyceride [lipid particle] + 7.5e-05 1-phosphatidyl-1D-myo-inositol [endoplasmic reticulum membrane] + 0.000237 phosphatidylethanolamine [lipid particle] + 0.000346 phosphatidylcholine [lipid particle] + 5.8e-05 phosphatidate [lipid particle] + 0.186531 L-aspartate [cytoplasm] + 0.509943 L-glycine [cytoplasm] + 0.00686 trehalose [cytoplasm] + 0.125563 L-arginine [cytoplasm] + 0.186498 L-asparagine [cytoplasm] + 23.09 H2O [cytoplasm] + 0.003029 zymosterol [cytoplasm] + 0.868358 chitin_H2O(C8H13NO5)n [cytoplasm] + 0.284699 L-serine [cytoplasm] + 0.003632 L-cysteine [cytoplasm] + 0.010436 dCMP [cytoplasm] + 0.009226 dGMP [cytoplasm] + 0.243904 L-glutamate [cytoplasm] + 0.010353 dTMP [cytoplasm] + 0.053881 L-histidine [cytoplasm] + 0.044232 L-methionine [cytoplasm] + 0.090566 L-isoleucine [cytoplasm] + 0.206372 L-proline [cytoplasm] + 0.210543 L-threonine [cytoplasm] + 0.002154 L-tryptophan [cytoplasm] + 0.19455 L-leucine [cytoplasm] + 0.275005 L-lysine [cytoplasm] + 0.082571 L-phenylalanine [cytoplasm] + 0.055401 AMP [cytoplasm] + 0.01007 dAMP [cytoplasm] + 0.050871 GMP [cytoplasm] + 0.05721 CMP [cytoplasm] + 0.02 sulphate [cytoplasm] + 0.041282 L-tyrosine [cytoplasm] -> 23.09 H+_p+1 [cytoplasm] + biomass [cytoplasm] + 23.09 ADP [cytoplasm] + 23.09 phosphate [cytoplasm]

204. newBiom
   0.00069 ergosterol [cytoplasm] + 0.26216 L-valine [cytoplasm] + 1.12434 (1-3)-beta-D-glucan [cytoplasm] + 0.45457 L-alanine [cytoplasm] + 0.10443 L-glutamine [cytoplasm] + 0.80045 mannan [cytoplasm] + 17.05 ATP [cytoplasm] + 0.05953 UMP [cytoplasm] + 0.0019 phosphatidyl-L-serine [endoplasmic reticulum membrane] + 0.059 triglyceride [lipid particle] + 0.004777 1-phosphatidyl-1D-myo-inositol [endoplasmic reticulum membrane] + 0.0038 phosphatidylethanolamine [lipid particle] + 0.0057 phosphatidylcholine [lipid particle] + 0.000943 phosphatidate [lipid particle] + 0.29476 L-aspartate [cytoplasm] + 0.28772 L-glycine [cytoplasm] + 0.02814 trehalose [cytoplasm] + 0.15922 L-arginine [cytoplasm] + 0.10076 L-asparagine [cytoplasm] + 17.05 H2O [cytoplasm] + 0.00149 zymosterol [cytoplasm] + 0.18369 L-serine [cytoplasm] + 0.00654 L-cysteine [cytoplasm] + 0.00238 dCMP [cytoplasm] + 0.00238 dGMP [cytoplasm] + 0.29902 L-glutamate [cytoplasm] + 0.00357 dTMP [cytoplasm] + 0.51372 glycogen [cytoplasm] + 0.06569 L-histidine [cytoplasm] + 0.05023 L-methionine [cytoplasm] + 0.19092 L-isoleucine [cytoplasm] + 0.16318 L-proline [cytoplasm] + 0.18964 L-threonine [cytoplasm] + 0.02814 L-tryptophan [cytoplasm] + 0.29367 L-leucine [cytoplasm] + 0.28356 L-lysine [cytoplasm] + 0.13267 L-phenylalanine [cytoplasm] + 0.04558 AMP [cytoplasm] + 0.00357 dAMP [cytoplasm] + 0.04558 GMP [cytoplasm] + 0.04429 CMP [cytoplasm] + 0.01982 sulphate [cytoplasm] + 0.10106 L-tyrosine [cytoplasm] + 1.27213 prot_Q6CCJ7 [cytoplasm] -> 17.05 H+_p+1 [cytoplasm] + biomass [cytoplasm] + 17.05 ADP [cytoplasm] + 17.05 phosphate [cytoplasm]
   Genes: YALI0C08811g

205. 1-acyl-sn-gylcerol-3-phosphate acyltransferase
   acyl-CoA [lipid particle] + 1-acyl-sn-glycerol 3-phosphate [lipid particle] + 0.00161707 prot_Q6C282 [cytoplasm] -> phosphatidate [lipid particle] + CoA [lipid particle]
   Genes: YALI0F10010g

206. usage_prot_Q6C284
   prot_pool -> prot_Q6C284  (cytoplasm)
   Genes: YALI0F09966g

207. usage_prot_Q6C296
   prot_pool -> prot_Q6C296  (cytoplasm)
   Genes: YALI0F09625g

208. usage_prot_Q6C297
   prot_pool -> prot_Q6C297  (cytoplasm)
   Genes: YALI0F09603g

209. usage_prot_Q6C299
   prot_pool -> prot_Q6C299  (cytoplasm)
   Genes: YALI0F09559g

210. usage_prot_Q6C2A4
   prot_pool -> prot_Q6C2A4  (cytoplasm)
   Genes: YALI0F09449g

211. usage_prot_Q6C2A7
   prot_pool -> prot_Q6C2A7  (cytoplasm)
   Genes: YALI0F09405g

212. usage_prot_Q6C2B0
   prot_pool -> prot_Q6C2B0  (cytoplasm)
   Genes: YALI0F09339g

213. UMP kinase
   UMP [nucleus] + ATP [nucleus] + 0.0304595 prot_Q6C2B0 [cytoplasm] -> UDP [nucleus] + ADP [nucleus]
   Genes: YALI0F09339g

214. UMP kinase (reversible)
   UDP [nucleus] + ADP [nucleus] + 3.7102 prot_Q6C2B0 [cytoplasm] -> UMP [nucleus] + ATP [nucleus]
   Genes: YALI0F09339g

215. uridylate kinase (dUMP)
   dUMP [nucleus] + ATP [nucleus] + 1.13961 prot_Q6C2B0 [cytoplasm] -> dUDP [nucleus] + ADP [nucleus]
   Genes: YALI0F09339g

216. uridylate kinase (dUMP) (reversible)
   dUDP [nucleus] + ADP [nucleus] + 3.98176 prot_Q6C2B0 [cytoplasm] -> dUMP [nucleus] + ATP [nucleus]
   Genes: YALI0F09339g

217. usage_prot_Q6C2B3
   prot_pool -> prot_Q6C2B3  (cytoplasm)
   Genes: YALI0F09273g

218. usage_prot_Q6C2B4
   prot_pool -> prot_Q6C2B4  (cytoplasm)
   Genes: YALI0F09251g

219. usage_prot_Q6C2B5
   prot_pool -> prot_Q6C2B5  (cytoplasm)
   Genes: YALI0F09229g

220. usage_prot_Q6C2C1
   prot_pool -> prot_Q6C2C1  (cytoplasm)
   Genes: YALI0F09097g

221. usage_prot_Q6C2D8
   prot_pool -> prot_Q6C2D8  (cytoplasm)
   Genes: YALI0F08723g

222. usage_prot_Q6C2D9
   prot_pool -> prot_Q6C2D9  (cytoplasm)
   Genes: YALI0F08701g

223. usage_prot_Q6C2E3
   prot_pool -> prot_Q6C2E3  (cytoplasm)
   Genes: YALI0F08613g

224. usage_prot_Q6C2F2
   prot_pool -> prot_Q6C2F2  (cytoplasm)
   Genes: YALI0F08415g

225. usage_prot_Q6C2F8
   prot_pool -> prot_Q6C2F8  (cytoplasm)
   Genes: YALI0F08283g

226. NAD diphosphatase
   NAD [peroxisome] + H2O [peroxisome] + 2.01417 prot_Q6C2F8 [cytoplasm] -> 2 H+_p+1 [peroxisome] + AMP [peroxisome] + NMN [peroxisome]
   Genes: YALI0F08283g

227. usage_prot_Q6C2F9
   prot_pool -> prot_Q6C2F9  (cytoplasm)
   Genes: YALI0F08217g

228. usage_prot_Q6C2G0
   prot_pool -> prot_Q6C2G0  (cytoplasm)
   Genes: YALI0F08195g

229. usage_prot_Q6C2G3
   prot_pool -> prot_Q6C2G3  (cytoplasm)
   Genes: YALI0F08129g

230. usage_prot_Q6C2G6
   prot_pool -> prot_Q6C2G6  (cytoplasm)
   Genes: YALI0F08063g

231. usage_prot_Q6C2H6
   prot_pool -> prot_Q6C2H6  (cytoplasm)
   Genes: YALI0F07821g

232. usage_prot_Q6C2I1
   prot_pool -> prot_Q6C2I1  (cytoplasm)
   Genes: YALI0F07711g

233. usage_prot_Q6C2K7
   prot_pool -> prot_Q6C2K7  (cytoplasm)
   Genes: YALI0F07062g

234. usage_prot_Q6C2K9
   prot_pool -> prot_Q6C2K9  (cytoplasm)
   Genes: YALI0F07018g

235. usage_prot_Q6C2L0
   prot_pool -> prot_Q6C2L0  (cytoplasm)
   Genes: YALI0F06974g

236. usage_prot_Q6C2L4
   prot_pool -> prot_Q6C2L4  (cytoplasm)
   Genes: YALI0F06842g

237. usage_prot_Q6C2L5
   prot_pool -> prot_Q6C2L5  (cytoplasm)
   Genes: YALI0F06820g

238. usage_prot_Q6C2L7
   prot_pool -> prot_Q6C2L7  (cytoplasm)
   Genes: YALI0F06776g

239. usage_prot_Q6C2M0
   prot_pool -> prot_Q6C2M0  (cytoplasm)
   Genes: YALI0F06710g

240. usage_prot_Q6C2M6
   prot_pool -> prot_Q6C2M6  (cytoplasm)
   Genes: YALI0F06578g

241. usage_prot_Q6C2N1
   prot_pool -> prot_Q6C2N1  (cytoplasm)
   Genes: YALI0F06468g

242. usage_prot_Q6C2N3
   prot_pool -> prot_Q6C2N3  (cytoplasm)
   Genes: YALI0F06424g

243. usage_prot_Q6C2Q4
   prot_pool -> prot_Q6C2Q4  (cytoplasm)
   Genes: YALI0F05984g

244. usage_prot_Q6C2Q5
   prot_pool -> prot_Q6C2Q5  (cytoplasm)
   Genes: YALI0F05962g

245. usage_prot_Q6C2Q9
   prot_pool -> prot_Q6C2Q9  (cytoplasm)
   Genes: YALI0F05874g

246. usage_prot_Q6C2S1
   prot_pool -> prot_Q6C2S1  (cytoplasm)
   Genes: YALI0F05632g

247. usage_prot_Q6C2S2
   prot_pool -> prot_Q6C2S2  (cytoplasm)
   Genes: YALI0F05610g

248. usage_prot_Q6C2S7
   prot_pool -> prot_Q6C2S7  (cytoplasm)
   Genes: YALI0F05500g

249. usage_prot_Q6C2T9
   prot_pool -> prot_Q6C2T9  (cytoplasm)
   Genes: YALI0F05214g

250. usage_prot_Q6C2U0
   prot_pool -> prot_Q6C2U0  (cytoplasm)
   Genes: YALI0F05192g

251. usage_prot_Q6C2U7
   prot_pool -> prot_Q6C2U7  (cytoplasm)
   Genes: YALI0F05038g

252. usage_prot_Q6C2V6
   prot_pool -> prot_Q6C2V6  (cytoplasm)
   Genes: YALI0F04774g

253. usage_prot_Q6C2W9
   prot_pool -> prot_Q6C2W9  (cytoplasm)
   Genes: YALI0F04444g

254. usage_prot_Q6C2X2
   prot_pool -> prot_Q6C2X2  (cytoplasm)
   Genes: YALI0F04378g

255. usage_prot_Q6C2Y0
   prot_pool -> prot_Q6C2Y0  (cytoplasm)
   Genes: YALI0F04169g

256. usage_prot_Q6C2Y3
   prot_pool -> prot_Q6C2Y3  (cytoplasm)
   Genes: YALI0F04103g

257. usage_prot_Q6C2Y4
   prot_pool -> prot_Q6C2Y4  (cytoplasm)
   Genes: YALI0F04095g

258. usage_prot_Q6C2Y8
   prot_pool -> prot_Q6C2Y8  (cytoplasm)
   Genes: YALI0F04015g

259. usage_prot_Q6C2Z8
   prot_pool -> prot_Q6C2Z8  (cytoplasm)
   Genes: YALI0F03795g

260. usage_prot_Q6C300
   prot_pool -> prot_Q6C300  (cytoplasm)
   Genes: YALI0F03751g

261. usage_prot_Q6C307
   prot_pool -> prot_Q6C307  (cytoplasm)
   Genes: YALI0F03597g

262. usage_prot_Q6C309
   prot_pool -> prot_Q6C309  (cytoplasm)
   Genes: YALI0F03567g

263. usage_prot_Q6C325
   prot_pool -> prot_Q6C325  (cytoplasm)
   Genes: YALI0F03201g

264. usage_prot_Q6C326
   prot_pool -> prot_Q6C326  (cytoplasm)
   Genes: YALI0F03179g

265. usage_prot_Q6C335
   prot_pool -> prot_Q6C335  (cytoplasm)
   Genes: YALI0F02959g

266. usage_prot_Q6C336
   prot_pool -> prot_Q6C336  (cytoplasm)
   Genes: YALI0F02937g

267. usage_prot_Q6C338
   prot_pool -> prot_Q6C338  (cytoplasm)
   Genes: YALI0F02893g

268. usage_prot_Q6C340
   prot_pool -> prot_Q6C340  (cytoplasm)
   Genes: YALI0F02849g

269. usage_prot_Q6C350
   prot_pool -> prot_Q6C350  (cytoplasm)
   Genes: YALI0F02629g

270. usage_prot_Q6C354
   prot_pool -> prot_Q6C354  (cytoplasm)
   Genes: YALI0F02497g

271. usage_prot_Q6C363
   prot_pool -> prot_Q6C363  (cytoplasm)
   Genes: YALI0F02299g

272. usage_prot_Q6C387
   prot_pool -> prot_Q6C387  (cytoplasm)
   Genes: YALI0F01771g

273. usage_prot_Q6C391
   prot_pool -> prot_Q6C391  (cytoplasm)
   Genes: YALI0F01672g

274. usage_prot_Q6C399
   prot_pool -> prot_Q6C399  (cytoplasm)
   Genes: YALI0F01496g

275. usage_prot_Q6C3A6
   prot_pool -> prot_Q6C3A6  (cytoplasm)
   Genes: YALI0F01254g

276. usage_prot_Q6C3A8
   prot_pool -> prot_Q6C3A8  (cytoplasm)
   Genes: YALI0F01210g

277. usage_prot_Q6C3B4
   prot_pool -> prot_Q6C3B4  (cytoplasm)
   Genes: YALI0F01078g

278. usage_prot_Q6C3E0
   prot_pool -> prot_Q6C3E0  (cytoplasm)
   Genes: YALI0F00506g

279. usage_prot_Q6C3E1
   prot_pool -> prot_Q6C3E1  (cytoplasm)
   Genes: YALI0F00484g

280. usage_prot_Q6C3E2
   prot_pool -> prot_Q6C3E2  (cytoplasm)
   Genes: YALI0F00462g

281. usage_prot_Q6C3E5
   prot_pool -> prot_Q6C3E5  (cytoplasm)
   Genes: YALI0F00396g

282. usage_prot_Q6C3G2
   prot_pool -> prot_Q6C3G2  (cytoplasm)
   Genes: YALI0E35156g

283. usage_prot_Q6C3H5
   prot_pool -> prot_Q6C3H5  (cytoplasm)
   Genes: YALI0E34793g

284. usage_prot_Q6C3H7
   prot_pool -> prot_Q6C3H7  (cytoplasm)
   Genes: YALI0E34749g

285. usage_prot_Q6C3I0
   prot_pool -> prot_Q6C3I0  (cytoplasm)
   Genes: YALI0E34672g

286. usage_prot_Q6C3J7
   prot_pool -> prot_Q6C3J7  (cytoplasm)
   Genes: YALI0E34265g

287. usage_prot_Q6C3K1
   prot_pool -> prot_Q6C3K1  (cytoplasm)
   Genes: YALI0E34155g

288. usage_prot_Q6C3K2
   prot_pool -> prot_Q6C3K2  (cytoplasm)
   Genes: YALI0E34133g

289. usage_prot_Q6C3K7
   prot_pool -> prot_Q6C3K7  (cytoplasm)
   Genes: YALI0E34037g

290. usage_prot_Q6C3L0
   prot_pool -> prot_Q6C3L0  (cytoplasm)
   Genes: YALI0E33957g

291. usage_prot_Q6C3L7
   prot_pool -> prot_Q6C3L7  (cytoplasm)
   Genes: YALI0E33774g

292. usage_prot_Q6C3M8
   prot_pool -> prot_Q6C3M8  (cytoplasm)
   Genes: YALI0E33517g

293. usage_prot_Q6C3M9
   prot_pool -> prot_Q6C3M9  (cytoplasm)
   Genes: YALI0E33495g

294. usage_prot_Q6C3P7
   prot_pool -> prot_Q6C3P7  (cytoplasm)
   Genes: YALI0E33143g

295. usage_prot_Q6C3P9
   prot_pool -> prot_Q6C3P9  (cytoplasm)
   Genes: YALI0E33099g

296. usage_prot_Q6C3Q2
   prot_pool -> prot_Q6C3Q2  (cytoplasm)
   Genes: YALI0E33033g

297. usage_prot_Q6C3R1
   prot_pool -> prot_Q6C3R1  (cytoplasm)
   Genes: YALI0E32791g

298. usage_prot_Q6C3R2
   prot_pool -> prot_Q6C3R2  (cytoplasm)
   Genes: YALI0E32769g

299. usage_prot_Q6C3S3
   prot_pool -> prot_Q6C3S3  (cytoplasm)
   Genes: YALI0E32527g

300. usage_prot_Q6C3T1
   prot_pool -> prot_Q6C3T1  (cytoplasm)
   Genes: YALI0E32351g

301. usage_prot_Q6C3U4
   prot_pool -> prot_Q6C3U4  (cytoplasm)
   Genes: YALI0E32065g

302. usage_prot_Q6C3U6
   prot_pool -> prot_Q6C3U6  (cytoplasm)
   Genes: YALI0E32035g

303. usage_prot_Q6C3X3
   prot_pool -> prot_Q6C3X3  (cytoplasm)
   Genes: YALI0E31515g

304. usage_prot_Q6C3X5
   prot_pool -> prot_Q6C3X5  (cytoplasm)
   Genes: YALI0E31471g

305. usage_prot_Q6C3Z3
   prot_pool -> prot_Q6C3Z3  (cytoplasm)
   Genes: YALI0E31086g

306. usage_prot_Q6C3Z4
   prot_pool -> prot_Q6C3Z4  (cytoplasm)
   Genes: YALI0E31064g

307. usage_prot_Q6C3Z7
   prot_pool -> prot_Q6C3Z7  (cytoplasm)
   Genes: YALI0E31009g

308. usage_prot_Q6C3Z9
   prot_pool -> prot_Q6C3Z9  (cytoplasm)
   Genes: YALI0E30965g

309. succinyl-CoA:acetate CoA transferase
   succinyl-CoA [mitochondrion] + acetate [mitochondrion] + 7.06877 prot_Q6C3Z9 [cytoplasm] -> acetyl-CoA [mitochondrion] + succinate [mitochondrion]
   Genes: YALI0E30965g

310. succinyl-CoA:acetate CoA transferase (reversible)
   acetyl-CoA [mitochondrion] + succinate [mitochondrion] + 2.22111 prot_Q6C3Z9 [cytoplasm] -> succinyl-CoA [mitochondrion] + acetate [mitochondrion]
   Genes: YALI0E30965g

311. usage_prot_Q6C416
   prot_pool -> prot_Q6C416  (cytoplasm)
   Genes: YALI0E30591g

312. usage_prot_Q6C421
   prot_pool -> prot_Q6C421  (cytoplasm)
   Genes: YALI0E30481g